Pathway: Pentose and glucuronate interconversions - Tolypothrix sp. PCC 7601
KEGG pathway toi00040
Organism: Tolypothrix sp. PCC 7601 (Prokaryotes > Bacteria > Cyanobacteriota > Tolypothrix)
Derived from the reference map by orthology, which does not show that the pathway is active here.
Only part of this genome's gene assignments is listed here.
Class: Metabolism > Carbohydrate metabolism

Reactions
UDP-glucose <=> UDP-glucuronate. UDP-glucose + H2O + 2 NAD+ <=> UDP-glucuronate + 2 NADH + 2 H+ (R00286, EC 1.1.1.22). Catalysed by UDPglucose 6-dehydrogenase: HG267_11850.
Xylitol <=> D-Xylulose. Xylitol + NAD+ <=> D-Xylulose + NADH + H+ (R01896, EC 1.1.1.14). Catalysed by L-iditol 2-dehydrogenase: HG267_23930, HG267_26645.
D-Glucuronate <=> D-Fructuronate (R01482, EC 5.3.1.12). Catalysed by glucuronate isomerase: uxaC (HG267_04480).
D-Galacturonate <=> D-Tagaturonate (R01983, EC 5.3.1.12). Catalysed by glucuronate isomerase: uxaC.
D-Ribulose 5-phosphate <=> D-Xylulose 5-phosphate (R01529, EC 5.1.3.1). Catalysed by ribulose-phosphate 3-epimerase: HG267_27810.
D-Ribulose <=> D-Ribulose 5-phosphate. ATP + D-Ribulose <=> ADP + D-Ribulose 5-phosphate (R01526, EC 2.7.1.47). Catalysed by D-ribulokinase: HG267_11125.
